EMBL GEMs Gluconobacter oxydans 621H: Alternate Carbon Metabolism
Organism: Gluconobacter oxydans 621H
51 reactions and 40 genes.
The model file names no subsystems; reactions are grouped by the subsystem or pathway that their identifiers have in BiGG, VMH, KEGG or MetaCyc, so a group may be only a fragment of its pathway.

1. S-Propane-1,2-diol facilitated transport (12PPDt)
   (S)-Propane-1,2-diol [extracellular space] <-> (S)-Propane-1,2-diol [cytosol]
   Genes: WP_024717097.1

2. Lacaldehyde reductase (S-propane-1,2-diol forming) (LCARS), EC 1.1.1.77
   H+ + L-Lactaldehyde + Nicotinamide adenine dinucleotide - reduced <-> (S)-Propane-1,2-diol + Nicotinamide adenine dinucleotide  (cytosol)

3. 5-dehydro-D-gluconate reductase (5DGLCNR), EC 1.1.1.69
   5-Dehydro-D-gluconate + H+ + Nicotinamide adenine dinucleotide phosphate - reduced <-> D-Gluconate + Nicotinamide adenine dinucleotide phosphate  (cytosol)
   Genes: WP_011253698.1

4. Gluconokinase (GNK), EC 2.7.1.12
   ATP + D-Gluconate -> 6-Phospho-D-gluconate + ADP + H+  (cytosol)
   Genes: WP_011253231.1

5. Arabinose-5-phosphate isomerase (A5PISO), EC 5.3.1.13
   D-Ribulose 5-phosphate <-> D-Arabinose 5-phosphate  (cytosol)
   Genes: WP_011253366.1

6. Acetate-CoA ligase (ADP-forming) (ACCOAL), EC 6.2.1.13
   ATP + Coenzyme A + Propionate (n-C3:0) -> ADP + Phosphate + Propanoyl-CoA  (cytosol)
   Genes: WP_011251997.1

7. Pyruvate synthase (POR3b)
   2-Oxobutanoate + Coenzyme A + Ferredoxin (oxidized form 4:2) <-> CO2 + H+ + Propanoyl-CoA + Ferredoxin (reduced form 4:2)  (cytosol)

8. N-acetylmuramate 6-phosphate hydrolase (ACM6PH), EC 4.2.1.126
   N-acetylmuramate 6-phosphate + H2O -> N-Acetyl-D-glucosamine 6-phosphate + D-Lactate  (cytosol)
   Genes: WP_011252446.1

9. N-acetylglucosamine-6-phosphate deacetylase (AGDC), EC 3.5.1.25
   N-Acetyl-D-glucosamine 6-phosphate + H2O -> Acetate + D-Glucosamine 6-phosphate  (cytosol)
   Genes: WP_034954145.1

10. Adenosine hydrolase (ADNUC), EC 3.2.2.8
   Adenosine + H2O -> Adenine + D-Ribose  (cytosol)
   Genes: WP_011253117.1

11. Ribokinase (RBK), EC 2.7.1.15
   ATP + D-Ribose -> ADP + H+ + Alpha-D-Ribose 5-phosphate  (cytosol)
   Genes: WP_011252189.1 or WP_011253597.1

12. Alcohol dehydrogenase (glycerol) (ALCD19), EC 1.1.1.72
   D-Glyceraldehyde + H+ + Nicotinamide adenine dinucleotide - reduced <-> Glycerol + Nicotinamide adenine dinucleotide  (cytosol)
   Genes: WP_011253531.1 or WP_011253621.1

13. Glycerol kinase (GLYK), EC 2.7.1.30
   ATP + Glycerol -> ADP + Glycerol 3-phosphate + H+  (cytosol)
   Genes: WP_011253603.1

14. Glycerol-3-phosphate dehydrogenase (NADP) (G3PD2), EC 1.1.1.94
   Glycerol 3-phosphate + Nicotinamide adenine dinucleotide phosphate <-> Dihydroxyacetone phosphate + H+ + Nicotinamide adenine dinucleotide phosphate - reduced  (cytosol)
   Genes: WP_080504758.1

15. Allantoate amidohydrolase (ALLTAMH), EC 3.5.3.9
   Allantoate + 2 H+ + 2 H2O -> CO2 + 2 Ammonium + (-)-Ureidoglycolate  (cytosol)
   Genes: WP_011252850.1

16. L-fucose isomerase (ARABDI), EC 5.3.1.3
   D Arabinose <-> D-Ribulose  (cytosol)
   Genes: WP_011253392.1

17. 3,5-cyclic-nucleotide phosphodiesterase (CDGUNPD)
   H2O + Cyclic diguanosine monophosphate -> H+ + 5-Phosphoguanylyl(3->5)guanosine  (cytosol)
   Genes: WP_011251390.1 or WP_011251719.1 or WP_011252047.1 or WP_011252527.1 or WP_011253137.1 or WP_024717211.1

18. Cytidine hydrolase (CYTDH), EC 3.2.2.8
   Cytidine + H2O -> Cytosine + D-Ribose  (cytosol)
   Genes: WP_011252514.1 or WP_011253117.1

19. Deoxyribokinase (DRBK), EC 2.7.1.15
   ATP + Deoxyribose -> 2-Deoxy-D-ribose 5-phosphate + ADP + H+  (cytosol)
   Genes: WP_011252189.1

20. Deoxyribose-phosphate aldolase (DRPA), EC 4.1.2.4
   2-Deoxy-D-ribose 5-phosphate -> Acetaldehyde + Glyceraldehyde 3-phosphate  (cytosol)

21. Aldehyde dehydrogenase (acetaldehyde, NAD) (ALDD2x), EC 1.2.1.5
   Acetaldehyde + H2O + Nicotinamide adenine dinucleotide -> Acetate + 2 H+ + Nicotinamide adenine dinucleotide - reduced  (cytosol)
   Genes: WP_011253623.1

22. Beta-fructofuranosidase (FFSD), EC 3.2.1.26
   H2O + Sucrose 6-phosphate -> D-Fructose + D-Glucose 6-phosphate  (cytosol)

23. Hexokinase (D-fructose:ATP) (HEX7), EC 2.7.1.4
   ATP + D-Fructose -> ADP + D-Fructose 6-phosphate + H+  (cytosol)
   Genes: WP_011251870.1 or WP_011252735.1

24. D-galactose 1-phosphatase (GAL1PPpp), EC 3.1.3.94
   Alpha-D-Galactose 1-phosphate + H2O -> D-Galactose + Phosphate  (periplasm)
   Genes: WP_041242737.1

25. A-galactosidase (melibiose) (GALS3), EC 3.2.1.22
   H2O + Melibiose -> D-Galactose + D-Glucose  (cytosol)
   Genes: WP_011252884.1

26. Galactokinase (GALKr), EC 2.7.1.6
   ATP + D-Galactose <-> ADP + Alpha-D-Galactose 1-phosphate + H+  (cytosol)

27. UDPglucose--hexose-1-phosphate uridylyltransferase (UGLT), EC 2.7.7.12
   Alpha-D-Galactose 1-phosphate + UDPglucose <-> D-Glucose 1-phosphate + UDPgalactose  (cytosol)

28. UDPglucose 4-epimerase (UDPG4E), EC 5.1.3.2
   UDPglucose <-> UDPgalactose  (cytosol)
   Genes: WP_011253017.1 or WP_024717043.1

29. L-gulonate reductase (GULNLR), EC 1.1.1.380
   2 Nicotinamide adenine dinucleotide + L-gulonate -> D-Fructuronate + 2 Nicotinamide adenine dinucleotide - reduced  (cytosol)

30. Mannonate oxidoreductase (MANAO), EC 1.1.1.57
   D-Mannonate + Nicotinamide adenine dinucleotide <-> D-Fructuronate + H+ + Nicotinamide adenine dinucleotide - reduced  (cytosol)
   Genes: WP_011252969.1

31. Hexokinase (D-mannose:ATP) (HEX4), EC 2.7.1.7
   ATP + D-Mannose -> ADP + H+ + D-Mannose 6-phosphate  (cytosol)
   Genes: WP_011252735.1

32. Phosphomannomutase (PMANM), EC 5.4.2.8
   D-Mannose 1-phosphate <-> D-Mannose 6-phosphate  (cytosol)
   Genes: WP_011251646.1

33. Hydroxypyruvate isomerase (HPYRI), EC 5.3.1.22
   Hydroxypyruvate <-> 2-Hydroxy-3-oxopropanoate  (cytosol)

34. Tartronate semialdehyde reductase (TRSARr), EC 1.1.1.60
   2-Hydroxy-3-oxopropanoate + H+ + Nicotinamide adenine dinucleotide - reduced <-> (R)-Glycerate + Nicotinamide adenine dinucleotide  (cytosol)
   Genes: WP_011253321.1

35. Hydroxypyruvate reductase (NADH) (HPYRRx), EC 1.1.1.81
   H+ + Hydroxypyruvate + Nicotinamide adenine dinucleotide - reduced -> (R)-Glycerate + Nicotinamide adenine dinucleotide  (cytosol)
   Genes: WP_011252853.1

36. Hydroxypyruvate reductase (NADPH) (HPYRRy), EC 1.1.1.81
   H+ + Hydroxypyruvate + Nicotinamide adenine dinucleotide phosphate - reduced -> (R)-Glycerate + Nicotinamide adenine dinucleotide phosphate  (cytosol)
   Genes: WP_011252853.1

37. Ketoinositol reductase (INOSR)
   Myo-Inositol + Nicotinamide adenine dinucleotide phosphate <-> H+ + Nicotinamide adenine dinucleotide phosphate - reduced + 2-Inosose  (cytosol)

38. Lactaldehyde dehydrogenase (LCADi), EC 1.2.1.22
   H2O + L-Lactaldehyde + Nicotinamide adenine dinucleotide -> 2 H+ + L-Lactate + Nicotinamide adenine dinucleotide - reduced  (cytosol)
   Genes: WP_011253234.1 or WP_011253531.1

39. 2-methylcitrate dehydratase (MCITD), EC 4.2.1.79
   2-Methylcitrate -> Cis-2-Methylaconitate + H2O  (cytosol)

40. 2-methylisocitrate dehydratase (MICITDr), EC 4.2.1.99
   Cis-2-Methylaconitate + H2O <-> Methylisocitrate  (cytosol)
   Genes: WP_011252877.1

41. Maltodextrin glucosidase (maltoheptaose) (MLTG5), EC 3.2.1.20
   H2O + Maltoheptaose -> D-Glucose + Maltohexaose  (cytosol)
   Genes: WP_011252884.1

42. Maltodextrin glucosidase (maltohexaose) (MLTG4), EC 3.2.1.20
   H2O + Maltohexaose -> D-Glucose + Maltopentaose  (cytosol)
   Genes: WP_011252884.1

43. Maltodextrin glucosidase (maltopentaose) (MLTG3), EC 3.2.1.74
   H2O + Maltopentaose -> D-Glucose + Maltotetraose  (cytosol)
   Genes: WP_011252884.1

44. Maltodextrin glucosidase (maltotetraose) (MLTG2)
   H2O + Maltotetraose -> D-Glucose + Maltotriose  (cytosol)
   Genes: WP_011252884.1

45. Maltodextrin glucosidase (maltotriose) (MLTG1), EC 3.2.1.20
   H2O + Maltotriose -> D-Glucose + Maltose  (cytosol)
   Genes: WP_011252884.1

46. D-mannonate hydrolyase (MNNH), EC 4.2.1.8
   D-Mannonate -> 2-Dehydro-3-deoxy-D-gluconate + H2O  (cytosol)

47. Phosphoglycolate phosphatase (PGLYCP), EC 3.1.3.18
   2-Phosphoglycolate + H2O -> Glycolate + Phosphate  (cytosol)
   Genes: WP_011252156.1 or WP_011252599.1

48. Phytase (periplasm) (PHYTSpp)
   6 H2O + Myo-Inositol hexakisphosphate -> Myo-Inositol + 6 Phosphate  (periplasm)
   Genes: WP_011252637.1

49. Trehalose-phosphatase (TRE6PP), EC 3.1.3.12
   H2O + Alpha,alpha'-Trehalose 6-phosphate -> Phosphate + Trehalose  (cytosol)
   Genes: WP_011252678.1

50. Alpha,alpha-trehalase (TREH), EC 3.2.1.28
   H2O + Trehalose -> 2 D-Glucose  (cytosol)

51. Uridine hydrolase (URIH), EC 3.2.2.3
   H2O + Uridine -> D-Ribose + Uracil  (cytosol)
   Genes: WP_011252514.1 or WP_011253117.1